One subsystem of AGORA2 Bacillus wiedmannii BAG6X1 1, a genome-scale metabolic model of Bacillus wiedmannii BAG6X1 1, version 2.01: 3 reactions and 14 genes.

1. Superoxide Dismutase, EC 1.15.1.1
   2 H+ + 2 superoxide => Hydrogen peroxide + O2  (cytosol)
   Genes: (Bacillus_wiedmannii_BAG6X1_1__.RAST.CDS.3991 or Bacillus_wiedmannii_BAG6X1_1__.RAST.CDS.5195) or Bacillus_wiedmannii_BAG6X1_1__.RAST.CDS.941 or Bacillus_wiedmannii_BAG6X1_1__.RAST.CDS.4640

2. hydrogen peroxide reductase (thioredoxin), EC 1.11.1.7
   Hydrogen peroxide + Reduced thioredoxin => 2 H2O + Oxidized thioredoxin  (cytosol)
   Genes: Bacillus_wiedmannii_BAG6X1_1__.RAST.CDS.219 or Bacillus_wiedmannii_BAG6X1_1__.RAST.CDS.4231 or Bacillus_wiedmannii_BAG6X1_1__.RAST.CDS.1789 or Bacillus_wiedmannii_BAG6X1_1__.RAST.CDS.4727 or Bacillus_wiedmannii_BAG6X1_1__.RAST.CDS.1673 or Bacillus_wiedmannii_BAG6X1_1__.RAST.CDS.856 or Bacillus_wiedmannii_BAG6X1_1__.RAST.CDS.5352

3. Hydrogen-Peroxide:Hydrogen-Peroxide Oxidoreductase Ec:1.11.1.6
   2 Hydrogen peroxide => 2 H2O + O2  (cytosol)
   Genes: Bacillus_wiedmannii_BAG6X1_1__.RAST.CDS.637 or Bacillus_wiedmannii_BAG6X1_1__.RAST.CDS.4511 or Bacillus_wiedmannii_BAG6X1_1__.RAST.CDS.2550

Genes: Bacillus_wiedmannii_BAG6X1_1__.RAST.CDS.3991, Bacillus_wiedmannii_BAG6X1_1__.RAST.CDS.5195, Bacillus_wiedmannii_BAG6X1_1__.RAST.CDS.941, Bacillus_wiedmannii_BAG6X1_1__.RAST.CDS.4640, Bacillus_wiedmannii_BAG6X1_1__.RAST.CDS.219, Bacillus_wiedmannii_BAG6X1_1__.RAST.CDS.4231, Bacillus_wiedmannii_BAG6X1_1__.RAST.CDS.1789, Bacillus_wiedmannii_BAG6X1_1__.RAST.CDS.4727, Bacillus_wiedmannii_BAG6X1_1__.RAST.CDS.1673, Bacillus_wiedmannii_BAG6X1_1__.RAST.CDS.856, Bacillus_wiedmannii_BAG6X1_1__.RAST.CDS.5352, Bacillus_wiedmannii_BAG6X1_1__.RAST.CDS.637, Bacillus_wiedmannii_BAG6X1_1__.RAST.CDS.4511, Bacillus_wiedmannii_BAG6X1_1__.RAST.CDS.2550

Subsystem: ROS detoxification